Mada85 (Talon-Jost/SynCom): photorespiration
Organism: an organism or community that the file does not name
4 reactions and 2 genes.

reaction | equation | compartment | EC | gene rule | PMID
rxn00333_c0: Glycolate:oxygen 2-oxidoreductase | O2 + Glycolate → H2O2 + Glyoxalate | cytosol | 1.1.3.15, 1.1.3.1 | gnl_DSMZ_unitig_0_quiver_consensus_132794_133897 | -
rxn05979_c0: (S)-2-Hydroxy-acid:oxygen 2-oxidoreductase | O2 + (S)-2-Hydroxyacid → H2O2 + 2-Oxo acid | cytosol | 1.1.3.15, 1.1.3.1 | gnl_DSMZ_unitig_0_quiver_consensus_132794_133897 | -
rxn00692_c0: 5,10-Methylenetetrahydrofolate:glycine hydroxymethyltransferase | H2O + Glycine + 5-10-Methylenetetrahydrofolate ⇌ L-Serine + Tetrahydrofolate | cytosol | 2.1.2.1 | gnl_DSMZ_unitig_0_quiver_consensus_844545_845789 | -
rxn15964_c0: 5,10-methylenetetrahydromethanopterin:glycine hydroxymethyltransferase | L-Serine + H4MPT → H2O + Glycine + 5,10-Methylenetetrahydromethanopterin | cytosol | 2.1.2.1 | gnl_DSMZ_unitig_0_quiver_consensus_844545_845789 | - Closed in the default model.

Genes: gnl_DSMZ_unitig_0_quiver_consensus_132794_133897, gnl_DSMZ_unitig_0_quiver_consensus_844545_845789